Path2Models BMID000000142743: Butirosin and neomycin biosynthesis
Organism: Clostridium botulinum (strain 230613 / Type F)
1 reaction and 1 gene.
The model assigns no subsystems; reactions are grouped by the KEGG pathway of their KEGG reaction, so a group may be only a fragment of its pathway. Arrows are two-way because the pipeline did not curate directions.

reaction | equation | compartment | EC | gene rule | PMID
ATP:D-glucose 6-phosphotransferase | H(+) + beta-D-glucose 6-phosphate(2-) + ADP <=> ATP + D-glucopyranose | intracellular | 2.7.1.1, 2.7.1.2 | CBF_1665 | -